Model Exported from COBRA Toolbox (pwendering/COMMIT): Reactions with no subsystem (part 6 of 9)
Organism: an organism or community that the file does not name
1795 reactions and 1051 genes.

977. MNXR100364_c
   2-Oxoglutarate + Glycine ⇌ Glyoxylate + 2 L-Glutamate  (cytosol)
   Genes: Soil796|Soil796.peg.3775

978. MNXR104361_c
   L-Serine + Glyoxylate ⇌ Glycine + Hydroxypyruvate  (cytosol)
   Genes: Soil796|Soil796.peg.3775

979. MNXR100330_c
   Glycine + 5,6,7,8-Tetrahydrofolate + NAD+ → NADH + CO2 + Ammonium + 5,10-Methylenetetrahydrofolate  (cytosol)
   Genes: Soil796|Soil796.peg.1399 or Soil796|Soil796.peg.1404 or Soil796|Soil796.peg.4359 or (Soil796|Soil796.peg.1399 and Soil796|Soil796.peg.1404)

980. MNXR101749_c
   5,10-Methylenetetrahydrofolate + NADP+ ⇌ 5,10-Methenyltetrahydrofolate + NADPH  (cytosol)
   Genes: Soil796|Soil796.peg.2762

981. MNXR140119_c
   NADP+ + METHYLENE-THF-GLU-N ⇌ 5,10-Methenyltetrahydrofolate + NADPH  (cytosol)
   Genes: Soil796|Soil796.peg.2762

982. MNXR140117_c
   H2O + 5,10-Methenyltetrahydrofolate ⇌ H+ + FORMYL-THF-GLU-N  (cytosol)
   Genes: Soil796|Soil796.peg.2762

983. MNXR140063_c
   N1-(5-Phospho-D-ribosyl)glycinamide + FORMYL-THF-GLU-N ⇌ H+ + N2-Formyl-N1-(5-phospho-D-ribosyl)glycinamide + Tetrahydrofolate  (cytosol)
   Genes: Soil796|Soil796.peg.2682

984. MNXR139278_c
   H2O + ATP + L-Glutamine + N2-Formyl-N1-(5-phospho-D-ribosyl)glycinamide → H+ + 2-(formamido)-N1-(5-phospho-beta-D-ribosyl)acetamidine + ADP + 2 L-Glutamate + Phosphate  (cytosol)
   Genes: Soil796|Soil796.peg.3374 or Soil796|Soil796.peg.3371

985. MNXR139261_c
   ATP + 2-(formamido)-N1-(5-phospho-beta-D-ribosyl)acetamidine → H+ + AIR + ADP + Phosphate  (cytosol)
   Genes: Soil796|Soil796.peg.2682 or Soil796|Soil796.peg.3349

986. MNXR126234_c
   2-Oxoglutarate + L-Phenylalanine ⇌ 3-phenyl-2-oxopropanoate + 2 L-Glutamate  (cytosol)
   Genes: Soil796|Soil796.peg.3417 or Soil796|Soil796.peg.3363 or Soil796|Soil796.peg.2486 or Soil796|Soil796.peg.3575 or Soil796|Soil796.peg.399 or Soil796|Soil796.peg.1066

987. MNXR126086_c
   H+ + Prephenate ⇌ CO2 + 3-phenyl-2-oxopropanoate + H2O  (cytosol)
   Genes: Soil796|Soil796.peg.2549

988. MNXR140043_c
   ATP + 7,8-dihydropteroate + 2 L-Glutamate → H+ + 7,8-Dihydrofolate + ADP + Phosphate  (cytosol)
   Genes: Soil796|Soil796.peg.661

989. MNXR139012_c
   NADP+ + Tetrahydrofolate ⇌ H+ + 7,8-Dihydrofolate + NADPH  (cytosol)
   Genes: Soil796|Soil796.peg.484 or Soil796|Soil796.peg.1529 or Soil796|Soil796.peg.3719 or Soil796|Soil796.peg.4487 or Soil796|Soil796.peg.1291 or Soil796|Soil796.peg.3057 or Soil796|Soil796.peg.22 or Soil796|Soil796.peg.4523

990. MNXR138986_c
   2 H2O + NADP+ + (S)-1-pyrroline-5-carboxylate ⇌ H+ + NADPH + 2 L-Glutamate  (cytosol)
   Genes: Soil796|Soil796.peg.3644 or Soil796|Soil796.peg.2710 or Soil796|Soil796.peg.1736 or Soil796|Soil796.peg.1631

991. MNXR96990_c
   2-Oxoglutarate + L-Cysteine ⇌ 3-mercaptopyruvate + 2 L-Glutamate  (cytosol)
   Genes: Soil796|Soil796.peg.3417 or Soil796|Soil796.peg.3363 or Soil796|Soil796.peg.2486

992. MNXR138585_c
   3-mercaptopyruvate + 2 Reduced thioredoxin → 2 Oxidized thioredoxin + Pyruvate + hydrogen sulfide  (cytosol)
   Genes: Soil796|Soil796.peg.1140

993. MNXR110957_c
   O-Phospho-L-serine + hydrogen sulfide → L-Cysteine + Phosphate  (cytosol)
   Genes: Soil796|Soil796.peg.2284

994. MNXR115795_c
   ATP + L-Cysteine + a tRNACys → Diphosphate + AMP + an L-cysteinyl-[tRNACys]  (cytosol)
   Genes: Soil796|Soil796.peg.1939

995. MNXR120256_c
   H2O + an L-cysteinyl-[tRNACys] ⇌ H+ + L-Cysteine + a tRNACys  (cytosol)
   Genes: Soil796|Soil796.peg.1662

996. MNXR123163_c
   Cysteine-Desulfurase-L-cysteine + L-Cysteine → L-Cysteine-Desulfurase-persulfide + L-Alanine  (cytosol)
   Genes: Soil796|Soil796.peg.695 or Soil796|Soil796.peg.944

997. MNXR117646_c
   L-Cysteine-Desulfurase-persulfide + Unsulfurated-Sulfur-Acceptors ⇌ Cysteine-Desulfurase-L-cysteine + Sulfurated-Sulfur-Acceptors  (cytosol)
   Genes: Soil796|Soil796.peg.695

998. MNXR117647_c
   L-Cysteine + Unsulfurated-Sulfur-Acceptors → Sulfurated-Sulfur-Acceptors + L-Alanine  (cytosol)
   Genes: Soil796|Soil796.peg.150 or Soil796|Soil796.peg.654

999. MNXR96994_c
   H2O + L-Cysteine → 2 Ammonium + Pyruvate + hydrogen sulfide  (cytosol)
   Genes: Soil796|Soil796.peg.2670 or Soil796|Soil796.peg.574

1000. MNXR96986_c
   L-Serine + hydrogen sulfide ⇌ H2O + L-Cysteine  (cytosol)
   Genes: Soil796|Soil796.peg.2777

1001. MNXR107552_c_r
   L-Cysteine + O-Succinyl-L-homoserine → Succinate + D-cystathionine  (cytosol)
   Genes: Soil796|Soil796.peg.2670

1002. MNXR104634_c
   L-selenocysteine + O-Succinyl-L-homoserine ⇌ Succinate + L-selenocystathionine  (cytosol)
   Genes: Soil796|Soil796.peg.2670

1003. MNXR104316_c
   H2O + L-selenocystathionine ⇌ 2 Ammonium + Pyruvate + seleno-L-homocysteine  (cytosol)
   Genes: Soil796|Soil796.peg.2670 or Soil796|Soil796.peg.574

1004. MNXR116976_c
   Ubiquinone + H2O + Pyruvate → CO2 + Ubiquinol + Acetate  (cytosol)
   Genes: Soil796|Soil796.peg.3741

1005. MNXR106431_c
   H+ + Pyruvate + O2 + Phosphate → CO2 + Hydrogen peroxide + Acetyl phosphate  (cytosol)
   Genes: Soil796|Soil796.peg.3741

1006. MNXR101037_c
   H+ + NADH + Pyruvate → D-Lactate + NAD+  (cytosol)
   Genes: Soil796|Soil796.peg.748 or Soil796|Soil796.peg.448

1007. MNXR106335_c
   CO2 + ALCTT ⇌ 2 Pyruvate  (cytosol)
   Genes: Soil796|Soil796.peg.733 or Soil796|Soil796.peg.734

1008. MNXR95844_c
   2 Ammonium + Chorismate ⇌ H2O + Pyruvate + 2 3 Hydroxyanthranilate  (cytosol)
   Genes: Soil796|Soil796.peg.957 or Soil796|Soil796.peg.1081 or Soil796|Soil796.peg.3584

1009. MNXR107441_c
   Pyruvate + 2 a nucleoside triphosphate ⇌ Phosphoenolpyruvate + 2 a nucleoside diphosphate  (cytosol)
   Genes: Soil796|Soil796.peg.1089 or Soil796|Soil796.peg.616

1010. MNXR102525_c
   H2O + Phosphoenolpyruvate → Pyruvate + Phosphate  (cytosol)
   Genes: Soil796|Soil796.peg.1626

1011. MNXR100460_c
   H+ + 2 GDP + Phosphoenolpyruvate → Pyruvate + GTP  (cytosol)
   Genes: Soil796|Soil796.peg.1089 or Soil796|Soil796.peg.616

1012. MNXR97145_c
   H+ + DADP + Phosphoenolpyruvate → Pyruvate + DATP  (cytosol)
   Genes: Soil796|Soil796.peg.1089 or Soil796|Soil796.peg.616

1013. MNXR95454_c
   DATP + DAMP ⇌ 2 DADP  (cytosol)
   Genes: Soil796|Soil796.peg.1799

1014. MNXR100145_c
   H+ + GMP + DATP ⇌ GDP + DADP  (cytosol)
   Genes: Soil796|Soil796.peg.1370

1015. MNXR101940_c
   ATP + DADP → DATP + ADP  (cytosol)
   Genes: Soil796|Soil796.peg.664

1016. MNXR97174_c
   H+ + H2O + DATP → DITP + Ammonium  (cytosol)
   Genes: none (spontaneous)

1017. MNXR102050_c
   DITP + H2O → H+ + Diphosphate + DIMP  (cytosol)
   Genes: Soil796|Soil796.peg.4962

1018. MNXR102031_c
   DIMP + H2O → Phosphate + Deoxyinosine  (cytosol)
   Genes: Soil796|Soil796.peg.4635

1019. MNXR97173_c
   H2O + DATP → H+ + Diphosphate + DAMP  (cytosol)
   Genes: Soil796|Soil796.peg.2821

1020. MNXR102036_c
   H2O + DAMP → Deoxyadenosine + Phosphate  (cytosol)
   Genes: Soil796|Soil796.peg.4635

1021. MNXR97076_c
   H+ + H2O + Deoxyadenosine → Ammonium + Deoxyinosine  (cytosol)
   Genes: Soil796|Soil796.peg.3187 or Soil796|Soil796.peg.573

1022. MNXR96117_c
   ATP + DAMP → DADP + ADP  (cytosol)
   Genes: Soil796|Soil796.peg.1799

1023. MNXR95613_c
   H+ + DGDP + Phosphoenolpyruvate → Pyruvate + DGTP  (cytosol)
   Genes: Soil796|Soil796.peg.1089 or Soil796|Soil796.peg.616

1024. MNXR95458_c
   Adenosine + DGTP → H+ + AMP + DGDP  (cytosol)
   Genes: Soil796|Soil796.peg.942

1025. MNXR97320_c
   ATP + DGMP ⇌ DGDP + ADP  (cytosol)
   Genes: Soil796|Soil796.peg.1370

1026. MNXR96118_c
   ATP + DGDP → DGTP + ADP  (cytosol)
   Genes: Soil796|Soil796.peg.664 or Soil796|Soil796.peg.1799

1027. MNXR102049_c
   H2O + DGTP → H+ + Diphosphate + DGMP  (cytosol)
   Genes: Soil796|Soil796.peg.2821

1028. MNXR102038_c
   H2O + DGMP → Deoxyguanosine + Phosphate  (cytosol)
   Genes: Soil796|Soil796.peg.4635

1029. MNXR103346_c
   Deoxyguanosine + Phosphate ⇌ Guanine + 2-deoxy-alpha-D-ribose 1-phosphate  (cytosol)
   Genes: Soil796|Soil796.peg.4170

1030. MNXR100409_c
   Guanine + 5-Phospho-alpha-D-ribose 1-diphosphate → Diphosphate + GMP  (cytosol)
   Genes: Soil796|Soil796.peg.1319

1031. MNXR100382_c
   IMP + Ammonium + NADP+ ⇌ 2 H+ + GMP + NADPH  (cytosol)
   Genes: Soil796|Soil796.peg.1739

1032. MNXR97818_c
   Deoxyuridine + Phosphate ⇌ Uracil + 2-deoxy-alpha-D-ribose 1-phosphate  (cytosol)
   Genes: Soil796|Soil796.peg.2717

1033. MNXR103383_c
   H+ + NADH + Uracil + O2 → Ureidoacrylate peracid + NAD+  (cytosol)
   Genes: Soil796|Soil796.peg.1417 or Soil796|Soil796.peg.3276 or Soil796|Soil796.peg.3455 or (Soil796|Soil796.peg.1417 and Soil796|Soil796.peg.3276) or (Soil796|Soil796.peg.1417 and Soil796|Soil796.peg.3455)

1034. MNXR105142_c
   Uracil + 5-Phospho-alpha-D-ribose 1-diphosphate → Diphosphate + UMP  (cytosol)
   Genes: Soil796|Soil796.peg.1359 or Soil796|Soil796.peg.2503

1035. MNXR103377_c
   Uridine + Phosphate ⇌ Uracil + Alpha-D-Ribose 1-phosphate  (cytosol)
   Genes: Soil796|Soil796.peg.2717

1036. MNXR106810_c
   Alpha-D-Ribose 1-phosphate ⇌ 2 ribose 5 phosphate  (cytosol)
   Genes: Soil796|Soil796.peg.2707 or Soil796|Soil796.peg.4257

1037. MNXR106809_c
   ribose 5 phosphate ⇌ D-Ribulose 5-phosphate  (cytosol)
   Genes: Soil796|Soil796.peg.645

1038. MNXR104083_c
   D-Ribulose 5-phosphate ⇌ D-Xylulose 5-phosphate  (cytosol)
   Genes: Soil796|Soil796.peg.3983

1039. MNXR104868_c
   Alpha-D-Ribose 5-phosphate + D-Xylulose 5-phosphate ⇌ Sedoheptulose 7-phosphate + Glyceraldehyde 3-phosphate  (cytosol)
   Genes: Soil796|Soil796.peg.137

1040. MNXR138846_c
   Sedoheptulose 7-phosphate + Glyceraldehyde 3-phosphate ⇌ D-Erythrose 4-phosphate + D-Fructose 6-phosphate  (cytosol)
   Genes: Soil796|Soil796.peg.136

1041. MNXR138327_c
   H2O + D-Fructose 6-phosphate → Phosphate + D-Fructose  (cytosol)
   Genes: Soil796|Soil796.peg.4301

1042. MNXR138514_c
   ATP + D-Fructose → H+ + ADP + D-Fructose 6-phosphate  (cytosol)
   Genes: Soil796|Soil796.peg.1784

1043. MNXR138461_c
   Beta D glucose 6 phosphate C6H11O9P ⇌ D-Fructose 6-phosphate  (cytosol)
   Genes: Soil796|Soil796.peg.135

1044. MNXR138476_c
   L-Glutamine + D-Fructose 6-phosphate → D-Glucosamine 6-phosphate + L-Glutamate  (cytosol)
   Genes: Soil796|Soil796.peg.1766

1045. MNXR109292_c
   2-Oxoglutarate + erythro-4-hydroxy-L-glutamate ⇌ 2 L-Glutamate + (4R)-4-hydroxy-2-oxoglutarate  (cytosol)
   Genes: Soil796|Soil796.peg.3417 or Soil796|Soil796.peg.3363 or Soil796|Soil796.peg.2486

1046. R12214_c
   2-Oxoglutarate + cadaverine ⇌ 5-aminopentanal + 2 L-Glutamate  (cytosol)
   Genes: Soil796|Soil796.peg.4454 or Soil796|Soil796.peg.3954 or Soil796|Soil796.peg.1735

1047. R12215_c
   H2O + 5-aminopentanal + NAD+ ⇌ H+ + NADH + 5-Aminopentanoate  (cytosol)
   Genes: Soil796|Soil796.peg.3644 or Soil796|Soil796.peg.2095 or Soil796|Soil796.peg.2113 or Soil796|Soil796.peg.2391 or Soil796|Soil796.peg.4364 or Soil796|Soil796.peg.723 or Soil796|Soil796.peg.2159 or Soil796|Soil796.peg.2710 or Soil796|Soil796.peg.2511 or Soil796|Soil796.peg.2072 or Soil796|Soil796.peg.2600

1048. MNXR138575_c
   D-Mannose 6-phosphate ⇌ D-Fructose 6-phosphate  (cytosol)
   Genes: Soil796|Soil796.peg.2251

1049. MNXR138694_c
   ATP + D-Fructose 6-phosphate → H+ + D-Fructose 1,6-bisphosphate + ADP  (cytosol)
   Genes: Soil796|Soil796.peg.987

1050. MNXR138346_c
   H2O + D-Fructose 1,6-bisphosphate → Phosphate + D-Fructose 6-phosphate  (cytosol)
   Genes: Soil796|Soil796.peg.1295 or Soil796|Soil796.peg.1544

1051. MNXR138699_c
   D-Glucose 6-phosphate ⇌ D-Fructose 6-phosphate  (cytosol)
   Genes: Soil796|Soil796.peg.135

1052. MNXR138866_c
   D-Xylulose 5-phosphate + D-Erythrose 4-phosphate ⇌ Glyceraldehyde 3-phosphate + D-Fructose 6-phosphate  (cytosol)
   Genes: Soil796|Soil796.peg.137

1053. MNXR104918_c
   Dihydroxyacetone phosphate ⇌ Glyceraldehyde 3-phosphate  (cytosol)
   Genes: Soil796|Soil796.peg.130 or Soil796|Soil796.peg.131

1054. MNXR107105_c
   Sedoheptulose 7-phosphate + Glyceraldehyde 3-phosphate ⇌ D-Xylulose 5-phosphate + ribose 5 phosphate  (cytosol)
   Genes: Soil796|Soil796.peg.137

1055. MNXR106802_c
   ATP + ribose 5 phosphate ⇌ H+ + AMP + 5-Phospho-alpha-D-ribose 1-diphosphate  (cytosol)
   Genes: Soil796|Soil796.peg.2855

1056. MNXR96132_c
   ATP + 5-Phospho-alpha-D-ribose 1-diphosphate → Diphosphate + 1-(5-Phosphoribosyl)-ATP  (cytosol)
   Genes: Soil796|Soil796.peg.3977

1057. MNXR103155_c
   1-(5-Phosphoribosyl)-ATP + H2O → H+ + Diphosphate + 1-(5-Phosphoribosyl)-AMP  (cytosol)
   Genes: Soil796|Soil796.peg.3978

1058. MNXR103154_c
   1-(5-Phosphoribosyl)-AMP + H2O → 1-(5-Phosphoribosyl)-5-[(5-phosphoribosylamino)methylideneamino]imidazole-4-carboxamide  (cytosol)
   Genes: Soil796|Soil796.peg.1077

1059. MNXR103169_c
   1-(5-Phosphoribosyl)-5-[(5-phosphoribosylamino)methylideneamino]imidazole-4-carboxamide → 5-[(5-phospho-1-deoxyribulos-1-ylamino)methylideneamino]-1-(5-phosphoribosyl)imidazole-4-carboxamide  (cytosol)
   Genes: Soil796|Soil796.peg.1072

1060. MNXR100811_c
   5-[(5-phospho-1-deoxyribulos-1-ylamino)methylideneamino]-1-(5-phosphoribosyl)imidazole-4-carboxamide + L-Glutamine → H+ + D-erythro-1-(Imidazol-4-yl)glycerol 3-phosphate + 5-Amino-1-(5-Phospho-D-ribosyl)imidazole-4-carboxamide + L-Glutamate  (cytosol)
   Genes: Soil796|Soil796.peg.1073

1061. MNXR100813_c
   D-erythro-1-(Imidazol-4-yl)glycerol 3-phosphate → 3-(Imidazol-4-yl)-2-oxopropyl phosphate + H2O  (cytosol)
   Genes: Soil796|Soil796.peg.1067

1062. MNXR100287_c
   H2O + L-Glutamine + 5-Phospho-alpha-D-ribose 1-diphosphate → Diphosphate + L-Glutamate + 5-Phospho-beta-D-ribosylamine  (cytosol)
   Genes: Soil796|Soil796.peg.1068 or Soil796|Soil796.peg.3350

1063. MNXR103139_c
   Glycine + ATP + 5-Phospho-beta-D-ribosylamine → H+ + N1-(5-Phospho-D-ribosyl)glycinamide + ADP + Phosphate  (cytosol)
   Genes: Soil796|Soil796.peg.3392

1064. MNXR101980_c
   2 H+ + Quinolinate + 5-Phospho-alpha-D-ribose 1-diphosphate → Diphosphate + CO2 + Nicotinate D-ribonucleotide  (cytosol)
   Genes: Soil796|Soil796.peg.2335 or Soil796|Soil796.peg.4498

1065. MNXR97624_c
   H2O + Deamino-NAD+ ⇌ AMP + Nicotinate D-ribonucleotide  (cytosol)
   Genes: Soil796|Soil796.peg.4168

1066. MNXR103215_c
   Alpha-D-Ribose 5-phosphate + ATP ⇌ H+ + AMP + 5-Phospho-alpha-D-ribose 1-diphosphate  (cytosol)
   Genes: Soil796|Soil796.peg.2855

1067. MNXR95842_c
   Diphosphate + N-(5-Phospho-D-ribosyl)anthranilate ⇌ 2 3 Hydroxyanthranilate + 5-Phospho-alpha-D-ribose 1-diphosphate  (cytosol)
   Genes: Soil796|Soil796.peg.957

1068. MNXR94889_c
   3 Hydroxyanthranilate + O2 → H+ + 2 Amino 3 carboxymuconate semialdehyde  (cytosol)
   Genes: Soil796|Soil796.peg.726

1069. MNXR103396_c
   2 Amino 3 carboxymuconate semialdehyde → H2O + Quinolinate  (cytosol)
   Genes: Soil796|Soil796.peg.726

1070. MNXR114913_c
   2 3 Hydroxyanthranilate + O2 → H+ + 2-amino-3-carboxymuconate-6-semialdehyde  (cytosol)
   Genes: Soil796|Soil796.peg.726

1071. MNXR115698_c
   H+ + 2-amino-3-carboxymuconate-6-semialdehyde → CO2 + (2Z,4E)-2-amino-6-oxohexa-2,4-dienoate  (cytosol)
   Genes: Soil796|Soil796.peg.727 or Soil796|Soil796.peg.2150

1072. MNXR114958_c
   (2Z,4E)-2-amino-6-oxohexa-2,4-dienoate + H2O + NAD+ → H+ + NADH + (2Z,4E)-2-aminomuconate  (cytosol)
   Genes: Soil796|Soil796.peg.723

1073. MNXR139990_c
   (2Z,4E)-2-aminomuconate + H2O → 2 Ammonium + (3E)-2-oxohex-3-enedioate  (cytosol)
   Genes: Soil796|Soil796.peg.725

1074. MNXR139995_c
   H+ + (3E)-2-oxohex-3-enedioate → CO2 + (2Z)-2-hydroxypenta-2,4-dienoate  (cytosol)
   Genes: Soil796|Soil796.peg.724

1075. MNXR139926_c
   (2Z)-2-hydroxypenta-2,4-dienoate + H2O → (S)-4-hydroxy-2-oxopentanoate  (cytosol)
   Genes: Soil796|Soil796.peg.2209

1076. MNXR106707_c
   H+ + NADH + 2 3 Hydroxyanthranilate + O2 ⇌ CO2 + 2 Ammonium + Catechol + NAD+  (cytosol)
   Genes: Soil796|Soil796.peg.545 or Soil796|Soil796.peg.1387 or Soil796|Soil796.peg.3212 or Soil796|Soil796.peg.3210 or Soil796|Soil796.peg.2145 or Soil796|Soil796.peg.3211

1077. MNXR96458_c
   Catechol + O2 → 2 H+ + Cis,cis-Muconate  (cytosol)
   Genes: Soil796|Soil796.peg.3199 or Soil796|Soil796.peg.3209

1078. MNXR101764_c
   H+ + Cis,cis-Muconate ⇌ Mucolactone  (cytosol)
   Genes: Soil796|Soil796.peg.3215

1079. MNXR101766_c
   Mucolactone ⇌ 5-Oxo-4,5-dihydrofuran-2-acetate  (cytosol)
   Genes: Soil796|Soil796.peg.3208

1080. MNXR102247_c
   H2O + 5-Oxo-4,5-dihydrofuran-2-acetate → H+ + 3-Oxoadipate  (cytosol)
   Genes: Soil796|Soil796.peg.3205

1081. MNXR110702_c
   H+ + Cis,cis-Muconate → (+)-muconolactone  (cytosol)
   Genes: Soil796|Soil796.peg.3215

1082. MNXR110703_c
   (+)-muconolactone → 5-Oxo-4,5-dihydrofuran-2-acetate  (cytosol)
   Genes: Soil796|Soil796.peg.3208

1083. MNXR101909_c
   H2O + Nicotinate + ATP + 5-Phospho-alpha-D-ribose 1-diphosphate → Diphosphate + Nicotinate D-ribonucleotide + ADP + Phosphate  (cytosol)
   Genes: Soil796|Soil796.peg.5021

1084. MNXR104869_c
   D-Xylulose 5-phosphate + D-Erythrose 4-phosphate ⇌ Glyceraldehyde 3-phosphate + 2 β-D-fructofuranose 6-phosphate  (cytosol)
   Genes: Soil796|Soil796.peg.137

1085. MNXR103369_c
   D-Ribulose 5-phosphate + L-Glutamine + Glyceraldehyde 3-phosphate → H+ + Pyridoxal 5'-phosphate + 3 H2O + L-Glutamate + Phosphate  (cytosol)
   Genes: Soil796|Soil796.peg.1312 or Soil796|Soil796.peg.1301

1086. MNXR114174_c
   H2O + Glyceraldehyde 3-phosphate + NAD+ → 2 H+ + NADH + 3-Phospho-D-glycerate  (cytosol)
   Genes: Soil796|Soil796.peg.2159 or Soil796|Soil796.peg.2511

1087. MNXR102547_c
   D-Glycerate 2-phosphate ⇌ 3-Phospho-D-glycerate  (cytosol)
   Genes: Soil796|Soil796.peg.1953 or Soil796|Soil796.peg.2291 or Soil796|Soil796.peg.3810 or Soil796|Soil796.peg.4645

1088. MNXR119409_c
   a [protein]-L-histidine + 2,3-diphospho-D-glycerate ⇌ 3-Phospho-D-glycerate + a [protein]-Nπ-phospho-L-histidine  (cytosol)
   Genes: Soil796|Soil796.peg.1953

1089. MNXR107034_c
   3-Phospho-D-glycerate + H2O → (R)-Glycerate + Phosphate  (cytosol)
   Genes: Soil796|Soil796.peg.1626

1090. MNXR100329_c
   (R)-Glycerate + ATP → H+ + D-Glycerate 2-phosphate + ADP  (cytosol)
   Genes: Soil796|Soil796.peg.611 or Soil796|Soil796.peg.938

1091. MNXR133115_c
   D-Glycerate 2-phosphate ⇌ 3 Phosphoglycerate  (cytosol)
   Genes: Soil796|Soil796.peg.281 or Soil796|Soil796.peg.4863 or Soil796|Soil796.peg.1953

1092. MNXR141891_c
   ATP + Glycerate ⇌ H+ + 3 Phosphoglycerate + ADP  (cytosol)
   Genes: Soil796|Soil796.peg.938 or Soil796|Soil796.peg.611

1093. MNXR132639_c
   3 Phosphoglycerate + NAD+ ⇌ H+ + NADH + 3-Phosphohydroxypyruvate  (cytosol)
   Genes: Soil796|Soil796.peg.160 or Soil796|Soil796.peg.3886 or Soil796|Soil796.peg.748 or Soil796|Soil796.peg.4043 or Soil796|Soil796.peg.3092

1094. MNXR119408_c
   D-Glycerate 2-phosphate + a [protein]-Nπ-phospho-L-histidine ⇌ a [protein]-L-histidine + 2,3-diphospho-D-glycerate  (cytosol)
   Genes: Soil796|Soil796.peg.1953

1095. MNXR107152_c
   H2O + D-Glycerate 2-phosphate → (R)-Glycerate + Phosphate  (cytosol)
   Genes: Soil796|Soil796.peg.1626

1096. MNXR113680_c
   H2O + D-Glyceraldehyde + 2 an oxidized unknown electron carrier ⇌ (R)-Glycerate + Reduced acceptor  (cytosol)
   Genes: Soil796|Soil796.peg.1882 or Soil796|Soil796.peg.4186 or Soil796|Soil796.peg.1883 or Soil796|Soil796.peg.1881

1097. MNXR108000_c
   (S)-2-Methylbutanoyl-CoA + 2 an oxidized unknown electron carrier ⇌ Reduced acceptor + Trans-2-Methylbut-2-enoyl-CoA  (cytosol)
   Genes: Soil796|Soil796.peg.4226 or Soil796|Soil796.peg.2216 or Soil796|Soil796.peg.1659 or Soil796|Soil796.peg.5081 or Soil796|Soil796.peg.3559 or Soil796|Soil796.peg.2041 or Soil796|Soil796.peg.1682 or Soil796|Soil796.peg.2551 or Soil796|Soil796.peg.1718 or Soil796|Soil796.peg.4558 or Soil796|Soil796.peg.2532 or Soil796|Soil796.peg.2528 or Soil796|Soil796.peg.4071 or Soil796|Soil796.peg.202 or Soil796|Soil796.peg.4012 or Soil796|Soil796.peg.2543

1098. MNXR113282_c
   androst-4-ene-3,17-dione + 2 an oxidized unknown electron carrier ⇌ Reduced acceptor + androsta-1,4-diene-3,17-dione  (cytosol)
   Genes: Soil796|Soil796.peg.4099 or Soil796|Soil796.peg.1412

1099. MNXR114725_c
   cis 4 Hydroxy D proline + 2 an oxidized unknown electron carrier ⇌ 1 Pyrroline 4 hydroxy 2 carboxylate + Reduced acceptor  (cytosol)
   Genes: Soil796|Soil796.peg.2379

1100. MNXR95306_c
   FADH2 + Trans-2-Methylbut-2-enoyl-CoA → H+ + FAD + 2-Methylbutanoyl-CoA  (cytosol)
   Genes: Soil796|Soil796.peg.202

1101. MNXR123410_c
   H2O + Glyceraldehyde 3-phosphate → D-Glyceraldehyde + Phosphate  (cytosol)
   Genes: Soil796|Soil796.peg.1626

1102. MNXR95711_c
   H+ + D-Glyceraldehyde + NADPH → NADP+ + Glycerol  (cytosol)
   Genes: Soil796|Soil796.peg.3275

1103. MNXR100310_c
   H2O + D-Glyceraldehyde + NAD+ → 2 H+ + NADH + (R)-Glycerate  (cytosol)
   Genes: Soil796|Soil796.peg.2511 or Soil796|Soil796.peg.2710

1104. MNXR141907_c
   H2O + D-Glyceraldehyde + NAD+ → 2 H+ + NADH + Glycerate  (cytosol)
   Genes: Soil796|Soil796.peg.3506 or Soil796|Soil796.peg.2391 or Soil796|Soil796.peg.2159 or Soil796|Soil796.peg.2072 or Soil796|Soil796.peg.2095 or Soil796|Soil796.peg.1927 or Soil796|Soil796.peg.1733 or Soil796|Soil796.peg.2113 or Soil796|Soil796.peg.3644 or Soil796|Soil796.peg.548 or Soil796|Soil796.peg.2710 or Soil796|Soil796.peg.2511 or Soil796|Soil796.peg.3675 or Soil796|Soil796.peg.2711

1105. MNXR141901_c
   NAD+ + Glycerate ⇌ H+ + NADH + 2-Hydroxy-3-oxopropanoate  (cytosol)
   Genes: Soil796|Soil796.peg.609

1106. MNXR141902_c
   NADP+ + Glycerate ⇌ H+ + 2-Hydroxy-3-oxopropanoate + NADPH  (cytosol)
   Genes: Soil796|Soil796.peg.609

1107. MNXR124078_c
   H+ + 2-Hydroxy-3-oxopropanoate + NAD(P)H → (R)-Glycerate + NAD(P)+  (cytosol)
   Genes: Soil796|Soil796.peg.609

1108. MNXR115936_c
   H2O + D-Glyceraldehyde + 2 an oxidized unknown electron carrier → H+ + (R)-Glycerate + a reduced unknown electron carrier  (cytosol)
   Genes: Soil796|Soil796.peg.3644 or Soil796|Soil796.peg.2095 or Soil796|Soil796.peg.2113 or Soil796|Soil796.peg.2391 or Soil796|Soil796.peg.4364 or Soil796|Soil796.peg.723 or Soil796|Soil796.peg.2159 or Soil796|Soil796.peg.2710 or Soil796|Soil796.peg.2511 or Soil796|Soil796.peg.2072 or Soil796|Soil796.peg.2600

1109. MNXR116956_c
   Ethanol + 2 an oxidized unknown electron carrier ⇌ Acetaldehyde + a reduced unknown electron carrier  (cytosol)
   Genes: Soil796|Soil796.peg.1885 or Soil796|Soil796.peg.2393

1110. MNXR116083_c
   H+ + NADPH + 2 an oxidized unknown electron carrier ⇌ NADP+ + a reduced unknown electron carrier  (cytosol)
   Genes: Soil796|Soil796.peg.3221

1111. MNXR95750_c
   H2O + NADP+ + Acetaldehyde → 2 H+ + Acetate + NADPH  (cytosol)
   Genes: Soil796|Soil796.peg.2511

1112. MNXR95210_c
   CoA + Acetaldehyde + NAD+ → H+ + NADH + Acetyl-CoA  (cytosol)
   Genes: Soil796|Soil796.peg.2208

1113. MNXR95726_c
   H+ + NADPH + Acetaldehyde → Ethanol + NADP+  (cytosol)
   Genes: Soil796|Soil796.peg.3447 or Soil796|Soil796.peg.3903 or Soil796|Soil796.peg.457

1114. MNXR138345_c
   2 β-D-fructose 1,6-bisphosphate ⇌ Glyceraldehyde 3-phosphate + Dihydroxyacetone phosphate  (cytosol)
   Genes: Soil796|Soil796.peg.3407

1115. MNXR106811_c
   H2O + NADP+ + Glyceraldehyde 3-phosphate → 2 H+ + 3-Phospho-D-glycerate + NADPH  (cytosol)
   Genes: Soil796|Soil796.peg.3644 or Soil796|Soil796.peg.2095 or Soil796|Soil796.peg.2113 or Soil796|Soil796.peg.2391 or Soil796|Soil796.peg.4364 or Soil796|Soil796.peg.723 or Soil796|Soil796.peg.2159 or Soil796|Soil796.peg.2710 or Soil796|Soil796.peg.2072 or Soil796|Soil796.peg.2600 or Soil796|Soil796.peg.1733 or Soil796|Soil796.peg.1927 or Soil796|Soil796.peg.548

1116. MNXR104715_c
   2 Sedoheptulose 7-phosphate + Glyceraldehyde 3-phosphate ⇌ D-Erythrose 4-phosphate + 2 β-D-fructofuranose 6-phosphate  (cytosol)
   Genes: Soil796|Soil796.peg.136 or Soil796|Soil796.peg.135

1117. MNXR99461_c
   Sedoheptulose 1 7 bisphosphate ⇌ D-Erythrose 4-phosphate + Dihydroxyacetone phosphate  (cytosol)
   Genes: Soil796|Soil796.peg.3407

1118. MNXR103400_c
   Iminoaspartate + Dihydroxyacetone phosphate → 2 H2O + Quinolinate + Phosphate  (cytosol)
   Genes: Soil796|Soil796.peg.936

1119. MNXR99876_c
   H+ + NADH + Dihydroxyacetone phosphate → Glycerol 3-phosphate + NAD+  (cytosol)
   Genes: Soil796|Soil796.peg.810

1120. MNXR120583_c
   Myristoyl ACP + Glycerol 3-phosphate → 1-tetradecanoyl-sn-glycerol 3-phosphate + Acyl carrier protein  (cytosol)
   Genes: Soil796|Soil796.peg.3658

1121. MNXR99858_c
   H+ + Glycerol 3-phosphate + Palmitoyl-CoA (n-C16:0CoA) → CoA + 1-hexadecanoyl-sn-glycerol 3-phosphate  (cytosol)
   Genes: Soil796|Soil796.peg.3658

1122. MNXR99890_c
   O2 + Glycerol 3-phosphate → Hydrogen peroxide + Dihydroxyacetone phosphate  (cytosol)
   Genes: Soil796|Soil796.peg.1737

1123. MNXR99875_c
   FAD + Glycerol 3-phosphate ⇌ FADH2 + Dihydroxyacetone phosphate  (cytosol)
   Genes: Soil796|Soil796.peg.3156 or Soil796|Soil796.peg.1737 or Soil796|Soil796.peg.2591

1124. MNXR101382_c
   D-mannopyranose 6-phosphate ⇌ β-D-fructofuranose 6-phosphate  (cytosol)
   Genes: Soil796|Soil796.peg.2251

1125. MNXR138698_c
   ATP + 2 β-D-fructofuranose 6-phosphate → H+ + ADP + 2 β-D-fructose 1,6-bisphosphate  (cytosol)
   Genes: Soil796|Soil796.peg.987

1126. MNXR138109_c
   H2O + β-D-fructose 1,6-bisphosphate → β-D-fructofuranose 6-phosphate + Phosphate  (cytosol)
   Genes: Soil796|Soil796.peg.1544

1127. MNXR139083_c
   Diphosphate + 2 β-D-fructofuranose 6-phosphate ⇌ H+ + Phosphate + 2 β-D-fructose 1,6-bisphosphate  (cytosol)
   Genes: Soil796|Soil796.peg.987

1128. MNXR102535_c
   2 D-Glucose 6-phosphate ⇌ 2 β-D-fructofuranose 6-phosphate  (cytosol)
   Genes: Soil796|Soil796.peg.136 or Soil796|Soil796.peg.135

1129. MNXR102536_c
   α-D-glucose 6-phosphate ⇌ 2 β-D-fructofuranose 6-phosphate  (cytosol)
   Genes: Soil796|Soil796.peg.136 or Soil796|Soil796.peg.135

1130. MNXR99910_c
   Beta D glucose 6 phosphate C6H11O9P ⇌ 2 β-D-fructofuranose 6-phosphate  (cytosol)
   Genes: Soil796|Soil796.peg.136 or Soil796|Soil796.peg.135

1131. MNXR102510_c
   Sedoheptulose 7-phosphate + ATP ⇌ H+ + Sedoheptulose 1 7 bisphosphate + ADP  (cytosol)
   Genes: Soil796|Soil796.peg.987

1132. MNXR104279_c
   Sedoheptulose 1 7 bisphosphate + H2O → 2 Sedoheptulose 7-phosphate + Phosphate  (cytosol)
   Genes: Soil796|Soil796.peg.1544

1133. MNXR104084_c
   Alpha-D-Ribose 5-phosphate ⇌ D-Ribulose 5-phosphate  (cytosol)
   Genes: Soil796|Soil796.peg.645

1134. MNXR123390_c
   H+ + NADH + D-Ribulose 5-phosphate → H2O + 1-deoxy-D-xylulose 5-phosphate + NAD+  (cytosol)
   Genes: Soil796|Soil796.peg.277

1135. MNXR103376_c
   Cytidine + Phosphate ⇌ Alpha-D-Ribose 1-phosphate + Cytosine  (cytosol)
   Genes: Soil796|Soil796.peg.2717

1136. MNXR96927_c
   H+ + H2O + Cytosine → Ammonium + Uracil  (cytosol)
   Genes: Soil796|Soil796.peg.2501

1137. MNXR104887_c
   Thymidine + Phosphate ⇌ Thymine + 2-deoxy-alpha-D-ribose 1-phosphate  (cytosol)
   Genes: Soil796|Soil796.peg.2717

1138. MNXR101425_c
   H+ + H2O + 5-Methylcytosine ⇌ Ammonium + Thymine  (cytosol)
   Genes: Soil796|Soil796.peg.2501

1139. MNXR103116_c
   2-deoxy-alpha-D-ribose 1-phosphate ⇌ 2-Deoxy-D-ribose 5-phosphate  (cytosol)
   Genes: Soil796|Soil796.peg.4257

1140. MNXR97787_c
   2-Deoxy-D-ribose 5-phosphate → Glyceraldehyde 3-phosphate + Acetaldehyde  (cytosol)
   Genes: Soil796|Soil796.peg.2709

1141. MNXR102057_c
   H2O + DGTP → H+ + Inorganic triphosphate + Deoxyguanosine  (cytosol)
   Genes: Soil796|Soil796.peg.3762

1142. MNXR95451_c
   AMP + Inorganic triphosphate ⇌ Diphosphate + ADP  (cytosol)
   Genes: Soil796|Soil796.peg.1799

1143. MNXR96465_c
   H+ + Cobinamide + ATP ⇌ Inorganic triphosphate + Adenosyl cobinamide  (cytosol)
   Genes: Soil796|Soil796.peg.1561

1144. MNXR126347_c
   H+ + ATP + Cob(I)alamin ⇌ Inorganic triphosphate + Adenosylcobalamin  (cytosol)
   Genes: Soil796|Soil796.peg.1561

1145. MNXR126347_c
   ATP + cob(I)alamin-[corrinoid adenosyltranferase] ⇌ Inorganic triphosphate + adenosylcob(III)alamin-[corrinoid adenosyltranferase]  (cytosol)
   Genes: Soil796|Soil796.peg.1561

1146. MNXR103069_c
   H2O + Inorganic triphosphate → Diphosphate + Phosphate  (cytosol)
   Genes: Soil796|Soil796.peg.1626 or Soil796|Soil796.peg.2363

1147. MNXR95465_c
   ATP + Adenosyl cobinamide ⇌ H+ + ADP + Adenosyl cobinamide phosphate  (cytosol)
   Genes: Soil796|Soil796.peg.30

1148. MNXR110348_c
   GTP + Adenosyl cobinamide ⇌ H+ + GDP + Adenosyl cobinamide phosphate  (cytosol)
   Genes: Soil796|Soil796.peg.30

1149. MNXR106478_c
   ATP + 2 a nucleoside diphosphate → ADP + 2 a nucleoside triphosphate  (cytosol)
   Genes: Soil796|Soil796.peg.664

1150. MNXR104317_c
   seleno-L-homocysteine + L-Serine ⇌ H2O + L-selenocystathionine  (cytosol)
   Genes: Soil796|Soil796.peg.2777

1151. MNXR140064_c
   Glycine + NAD+ + Tetrahydrofolate ⇌ NADH + CO2 + 2 Ammonium + METHYLENE-THF-GLU-N  (cytosol)
   Genes: Soil796|Soil796.peg.32 or Soil796|Soil796.peg.1404

1152. MNXR139957_c
   H2O + 3-Methyl-2-oxobutanoate + METHYLENE-THF-GLU-N ⇌ 2-Dehydropantoate + Tetrahydrofolate  (cytosol)
   Genes: Soil796|Soil796.peg.3827

1153. MNXR139012_c
   H+ + NADPH + trans-homoaconitate ⇌ NADP+ + Tetrahydrofolate  (cytosol)
   Genes: Soil796|Soil796.peg.22

1154. MNXR140065_c
   Tetrahydrofolate + AMINOMETHYLDIHYDROLIPOYL-GCVH ⇌ 2 Ammonium + DIHYDROLIPOYL-GCVH + METHYLENE-THF-GLU-N  (cytosol)
   Genes: Soil796|Soil796.peg.32

1155. MNXR122405_c
   NAD+ + DIHYDROLIPOYL-GCVH ⇌ H+ + NADH + PROTEIN-LIPOYLLYSINE  (cytosol)
   Genes: Soil796|Soil796.peg.1357 or Soil796|Soil796.peg.1702

1156. MNXR115908_c
   H+ + Glycine + PROTEIN-LIPOYLLYSINE ⇌ CO2 + AMINOMETHYLDIHYDROLIPOYL-GCVH  (cytosol)
   Genes: Soil796|Soil796.peg.1404

1157. MNXR114983_c
   H+ + NADH + METHYLENE-THF-GLU-N → NAD+ + 5-METHYL-THF-GLU-N  (cytosol)
   Genes: Soil796|Soil796.peg.1006

1158. MNXR140088_c
   L-Homocysteine + 5-METHYL-THF-GLU-N → L-Methionine + Tetrahydrofolate  (cytosol)
   Genes: Soil796|Soil796.peg.286

1159. MNXR141008_c
   DUMP + METHYLENE-THF-GLU-N → DTMP + trans-homoaconitate  (cytosol)
   Genes: Soil796|Soil796.peg.23

1160. MNXR97779_c
   H+ + NADPH + 2-Dehydropantoate → NADP+ + (R)-Pantoate  (cytosol)
   Genes: Soil796|Soil796.peg.735

1161. MNXR141943_c
   NADP+ + Pantoate ⇌ H+ + NADPH + 2-Dehydropantoate  (cytosol)
   Genes: Soil796|Soil796.peg.735

1162. MNXR140056_c
   H2O + FORMYL-THF-GLU-N → H+ + Formate + Tetrahydrofolate  (cytosol)
   Genes: Soil796|Soil796.peg.4366

1163. MNXR101750_c
   5,10-Methylenetetrahydrofolate + NAD+ → NADH + 5,10-Methenyltetrahydrofolate  (cytosol)
   Genes: Soil796|Soil796.peg.2762 or Soil796|Soil796.peg.472

1164. MNXR101752_c
   2 H+ + 5,10-Methylenetetrahydrofolate + NADPH → 5-Methyltetrahydrofolate + NADP+  (cytosol)
   Genes: Soil796|Soil796.peg.1006

1165. MNXR138591_c
   5-Methyltetrahydrofolate + L-Homocysteine → H+ + L-Methionine + 5,6,7,8-Tetrahydrofolate  (cytosol)
   Genes: Soil796|Soil796.peg.286 or Soil796|Soil796.peg.4370

1166. MNXR142121_c
   5-Methyltetrahydrofolate + NAD+ ⇌ H+ + NADH + 5 10 Methylenetetrahydrofolate  (cytosol)
   Genes: Soil796|Soil796.peg.4373 or Soil796|Soil796.peg.599 or Soil796|Soil796.peg.1006

1167. MNXR141921_c
   DUMP + 5 10 Methylenetetrahydrofolate → DTMP + 7,8-Dihydrofolate  (cytosol)
   Genes: Soil796|Soil796.peg.23

1168. MNXR100352_c
   H2O + Glycine + O2 → Ammonium + Hydrogen peroxide + Glyoxylate  (cytosol)
   Genes: Soil796|Soil796.peg.1574

1169. MNXR135560_c
   Glycine → 3 H+ + Iminoglycine  (cytosol)
   Genes: Soil796|Soil796.peg.1574

1170. MNXR111096_c
   Glycine + O2 → H+ + Iminoglycine + Hydrogen peroxide  (cytosol)
   Genes: Soil796|Soil796.peg.1574

1171. MNXR95695_c
   H+ + Glycine + Succinyl-CoA → CoA + CO2 + 5-Amino-4-oxopentanoate  (cytosol)
   Genes: Soil796|Soil796.peg.764

1172. MNXR100325_c
   H+ + NADH + Hydroxypyruvate → (R)-Glycerate + NAD+  (cytosol)
   Genes: Soil796|Soil796.peg.160 or Soil796|Soil796.peg.3092

1173. MNXR100336_c
   H+ + Hydroxypyruvate + NADPH → (R)-Glycerate + NADP+  (cytosol)
   Genes: Soil796|Soil796.peg.160

1174. MNXR106869_c
   L-Valine + H2O + NADP+ ⇌ H+ + 2 Ammonium + 3-Methyl-2-oxobutanoate + NADPH  (cytosol)
   Genes: Soil796|Soil796.peg.3347

1175. MNXR102220_c
   2-Oxoglutarate + Ornithine → L-Glutamate 5-semialdehyde + L-Glutamate  (cytosol)
   Genes: Soil796|Soil796.peg.4454

1176. MNXR102243_c
   H+ + 2-Oxoglutarate → CO2 + Succinic semialdehyde  (cytosol)
   Genes: Soil796|Soil796.peg.4775

1177. MNXR103337_c
   Putrescine + 2-Oxoglutarate → 4-Aminobutanal + L-Glutamate  (cytosol)
   Genes: Soil796|Soil796.peg.1735

1178. MNXR115983_c
   D-threo-isocitrate + NADP+ ⇌ CO2 + 2-Oxoglutarate + NADPH  (cytosol)
   Genes: Soil796|Soil796.peg.2757

1179. R11768_c
   H2O + 2,5-dioxopentanoate + NAD+ ⇌ H+ + NADH + 2-Oxoglutarate  (cytosol)
   Genes: Soil796|Soil796.peg.3644 or Soil796|Soil796.peg.2095 or Soil796|Soil796.peg.2113 or Soil796|Soil796.peg.2391 or Soil796|Soil796.peg.4364 or Soil796|Soil796.peg.723 or Soil796|Soil796.peg.2159 or Soil796|Soil796.peg.2710 or Soil796|Soil796.peg.2511 or Soil796|Soil796.peg.2072 or Soil796|Soil796.peg.2600 or Soil796|Soil796.peg.1733 or Soil796|Soil796.peg.1736

1180. MNXR138828_c
   O-Succinyl-L-homoserine + Hydrogen sulfide → H+ + Succinate + L-Homocysteine  (cytosol)
   Genes: Soil796|Soil796.peg.3094

1181. MNXR139032_c
   H2O + L-Homocysteine → 2 Ammonium + 2-Oxobutanoate + hydrogen sulfide  (cytosol)
   Genes: Soil796|Soil796.peg.2670

1182. MNXR104382_c
   O-Succinyl-L-homoserine + Hydrogen sulfide → Homocysteine + Succinate  (cytosol)
   Genes: Soil796|Soil796.peg.3094

1183. MNXR95631_c
   O Acetyl L homoserine + Hydrogen sulfide → Homocysteine + Acetate  (cytosol)
   Genes: Soil796|Soil796.peg.3094

1184. MNXR104384_c
   H2O + O-Succinyl-L-homoserine → H+ + Ammonium + 2-Oxobutanoate + Succinate  (cytosol)
   Genes: Soil796|Soil796.peg.2670 or Soil796|Soil796.peg.3094

1185. MNXR101342_c
   maleate ⇌ Fumarate  (cytosol)
   Genes: Soil796|Soil796.peg.2957

1186. MNXR96099_c
   L-Aspartate ⇌ 2 Ammonium + Fumarate  (cytosol)
   Genes: Soil796|Soil796.peg.1592

1187. MNXR99705_c_r
   H2O + Fumarate → (S)-malate  (cytosol)
   Genes: Soil796|Soil796.peg.1584 or Soil796|Soil796.peg.1592

1188. MNXR110410_c
   3-(4-Hydroxyphenyl)pyruvate + O2 ⇌ CO2 + (S)-4-hydroxymandelate  (cytosol)
   Genes: Soil796|Soil796.peg.5040

1189. MNXR110411_c
   (S)-4-hydroxymandelate + O2 → Hydrogen peroxide + 2-(4-hydroxyphenyl)-2-oxoacetate  (cytosol)
   Genes: Soil796|Soil796.peg.4061 or Soil796|Soil796.peg.3947

1190. MNXR107657_c
   H+ + 2-(4-hydroxyphenyl)-2-oxoacetate → CO2 + 4-hydroxybenzaldehyde  (cytosol)
   Genes: Soil796|Soil796.peg.733 or Soil796|Soil796.peg.4065 or Soil796|Soil796.peg.4138

1191. MNXR105209_c
   H2O + 4-hydroxybenzaldehyde + NAD+ → 2 H+ + NADH + 4-Hydroxybenzoate  (cytosol)
   Genes: Soil796|Soil796.peg.3644 or Soil796|Soil796.peg.2095 or Soil796|Soil796.peg.2113 or Soil796|Soil796.peg.2391 or Soil796|Soil796.peg.4364 or Soil796|Soil796.peg.723 or Soil796|Soil796.peg.2159 or Soil796|Soil796.peg.2710 or Soil796|Soil796.peg.2072 or Soil796|Soil796.peg.2600 or Soil796|Soil796.peg.1733 or Soil796|Soil796.peg.1927 or Soil796|Soil796.peg.548 or Soil796|Soil796.peg.1736